One subsystem of SRR9205872.asm1 (Gibbons-Lab/2021_microbiome_course_data), a genome-scale metabolic model of an organism or community that the file does not name: 4 reactions and 6 genes.
The model file names no subsystems; reactions are grouped by the subsystem or pathway that their identifiers have in BiGG, VMH, KEGG or MetaCyc, so a group may be only a fragment of its pathway.

1. Fatty acid biosynthesis (n-C14:1)
   Dodecanoyl-ACP (n-C12:0ACP) + 2 H+ + Malonyl-[acyl-carrier protein] + NADPH => Acyl carrier protein + CO2 + H2O + NADP+ + Cis-tetradec-7-enoyl-[acyl-carrier protein] (n-C14:1)  (cytosol)
   Genes: (k141_1425_38 and k141_196_13 and k141_198_129 and k141_537_20) or (k141_1425_38 and k141_196_13 and k141_198_129 and k141_448_6 and k141_537_20)
   MetaNetX MNXR99417

2. B-ketoacyl synthetase (octadecanoate), EC 2.3.1.41
   Acetyl-CoA + 23 H+ + 8 Malonyl CoA + 16 NADPH => 8 CO2 + 9 CoA + 7 H2O + 16 NADP+ + Octadecanoate (n-C18:0)  (cytosol)
   Genes: (k141_1425_38 and k141_2124_4 and k141_448_6 and k141_537_20) or (k141_1425_38 and k141_196_13 and k141_2124_4 and k141_448_6 and k141_537_20)
   MetaNetX MNXR100911

3. B-ketoacyl synthetase (n-C18:1)
   Acetyl-CoA + 22 H+ + 8 Malonyl CoA + 15 NADPH => 8 CO2 + 9 CoA + 7 H2O + 15 NADP+ + Octadecenoate (n-C18:1)  (cytosol)
   Genes: (k141_1425_38 and k141_2124_4 and k141_448_6 and k141_537_20) or (k141_1425_38 and k141_196_13 and k141_2124_4 and k141_448_6 and k141_537_20)
   MetaNetX MNXR100915

4. B-ketoacyl synthetase (n-C16:1)
   Acetyl-CoA + 19 H+ + 7 Malonyl CoA + 13 NADPH => 7 CO2 + 8 CoA + 6 H2O + Hexadecenoate (n-C16:1) + 13 NADP+  (cytosol)
   Genes: (k141_1425_38 and k141_2124_4 and k141_448_6 and k141_537_20) or (k141_1425_38 and k141_196_13 and k141_2124_4 and k141_448_6 and k141_537_20)
   MetaNetX MNXR100923

Subsystem: Fatty acid synthesis